Degradation of aromatic compounds - Thalassolituus oleivorans R6-15
KEGG pathway tor01220
Organism: Thalassolituus oleivorans R6-15 (Prokaryotes > Bacteria > other Gammaproteobacteria > Thalassolituus)
The steps and any description are KEGG's general ones. This genome's genes are matched to them by orthology.
Class: Pathway map

Microorganisms are known to be capable of degrading diverse chemical substances including man-made chemicals in the environment that are mostly aromatic compounds. This diagram illustrates combination patterns of reaction modules for biodegradation of aromatic compounds, consisting of three main types of ring dihydroxylation modules, followed by meta- or ortho-cleavage modules, together with an optional preprocessing module for converting methyl group to carboxyl group on the aromatic ring.

## Reactions
* Phenol => 4-Hydroxybenzoate. 4-Hydroxybenzoate <=> Phenol + CO2 (R01238, EC 4.1.1.61). Catalysed by flavin prenyltransferase: R615_14070.
* epsilon-Caprolactone => 6-Hydroxyhexanoic acid. epsilon-Caprolactone + H2O <=> 6-Hydroxyhexanoic acid (R03751, EC 3.1.1.83). Catalysed by epsilon-lactone hydrolase: R615_16050.
* (4R,7R)-4-Isopropenyl-7-methyl-2-oxo-oxepanone => (3R)-6-Hydroxy-3-isopropenyl-heptanoate. (4R,7R)-4-Isopropenyl-7-methyl-2-oxo-oxepanone + H2O <=> (3R)-6-Hydroxy-3-isopropenyl-heptanoate (R06390, EC 3.1.1.83). Catalysed by epsilon-lactone hydrolase: R615_16050.
* 1-Hydroxymethylnaphthalene => 1-Naphthaldehyde. 1-Hydroxymethylnaphthalene + NAD+ <=> 1-Naphthaldehyde + NADH + H+ (R06917, EC 1.1.1.1). Catalysed by S-(hydroxymethyl)glutathione dehydrogenase / alcohol dehydrogenase: R615_02545.
* (2-Naphthyl)methanol => 2-Naphthaldehyde. (2-Naphthyl)methanol + NAD+ <=> 2-Naphthaldehyde + NADH + H+ (R06927, EC 1.1.1.1). Catalysed by S-(hydroxymethyl)glutathione dehydrogenase / alcohol dehydrogenase: R615_02545.
